One subsystem of AGORA2 Enterococcus faecalis 7330948 5, a genome-scale metabolic model of Enterococcus faecalis 7330948 5, version 2.01: 9 reactions and 10 genes.

1. acyl-carrier protein synthase, EC 2.7.8.7
   apoprotein + Coenzyme A -> acyl carrier protein + proton + adenosine 3,5-bismonophosphate(4-)  (cytosol)
   Genes: QA3_RS13145

2. 2-dehydropantoate 2-reductase, EC 1.1.1.169
   2-Dehydropantoate + proton + Nicotinamide adenine dinucleotide phosphate - reduced -> Nicotinamide adenine dinucleotide phosphate + (R)-Pantoate  (cytosol)
   Genes: 1151204.3.1076.peg or 1151204.3.1578.peg or 1151204.3.546.peg

3. Pantothenate Kinase, EC 2.7.1.33
   ATP + (R)-Pantothenate -> D-4-Phosphopantothenate + ADP + proton  (cytosol)
   Genes: 1151204.3.2600_7.peg

4. Phosphopantothenate-Cysteine Ligase, EC 6.3.2.-, 6.3.2.5
   D-4-Phosphopantothenate + ATP + L-cysteine -> N-((R)-4-Phosphopantothenoyl)-L-cysteine + AMP + proton + Diphosphate  (cytosol)
   Genes: QA3_RS09655

5. Phosphopantothenoylcysteine Decarboxylase, EC 4.1.1.36
   N-((R)-4-Phosphopantothenoyl)-L-cysteine + proton -> Carbon dioxide + Pantetheine 4-phosphate  (cytosol)
   Genes: 1151204.3.1233.peg

6. Phosphopantetheine Adenylyltransferase (Ec 2.7.7.3)
   ATP + proton + Pantetheine 4-phosphate -> Dephospho-CoA + Diphosphate  (cytosol)
   Genes: 1151204.3.1082_15.peg

7. Dephospho Coenzyme A Kinase, EC 2.7.1.24
   ATP + Dephospho-CoA -> ADP + Coenzyme A + proton  (cytosol)
   Genes: 1151204.3.1925_12.peg

8. ATP:Pantothenate 4-Phosphotransferase, EC 2.7.1.33
   ATP + pantetheine <-> ADP + proton + Pantetheine 4-phosphate  (cytosol)
   Genes: 1151204.3.2600_7.peg

9. (R)-4-Phosphopantothenate:L-Cysteine Ligase Ec:6.3.2.5
   D-4-Phosphopantothenate + CTP + L-cysteine -> N-((R)-4-Phosphopantothenoyl)-L-cysteine + CMP + proton + Diphosphate  (cytosol)
   Genes: 1151204.3.1232.peg

Genes: QA3_RS13145, 1151204.3.1925_12.peg, 1151204.3.1076.peg, 1151204.3.1578.peg, 1151204.3.546.peg, 1151204.3.2600_7.peg, 1151204.3.1233.peg, QA3_RS09655, 1151204.3.1082_15.peg, 1151204.3.1232.peg

Subsystem: CoA synthesis